Glycine, serine, alanine, and threonine metabolism in Enterococcus faecalis HIP11704
Subsystem of AGORA2 Enterococcus faecalis HIP11704, a genome-scale metabolic model of Enterococcus faecalis HIP11704, version 2.01. It holds 13 reactions and 16 genes.

- L-aspartate + ATP => 4-Phospho-L-aspartate + ADP in the cytosol. aspartate kinase, irreversible, encoded by 565646.5.709.peg.
- L-Aspartate 4-semialdehyde + NADP+ + phosphate <=> 4-Phospho-L-aspartate + H+ + NADPH in the cytosol. aspartate-semialdehyde dehydrogenase (EC 1.2.1.11), encoded by 565646.5.2531_2.peg.
- Choline + NAD+ => betaine aldehyde + H+ + NADH in the cytosol. choline dehydrogenase (EC 1.1.1.-, 1.1.1.1), encoded by WP_002371115.1 or EFHG_RS15150 or WP_002354901.1 or EFHG_RS18940.
- Hydrogen sulfide + L-serine => L-cysteine + H2O in the cytosol. L-Serine hydro-lyase (adding homocysteine), encoded by EFHG_RS09385.
- S-Aminomethyldihydrolipoylprotein + 5,6,7,8-Tetrahydrofolate => Dihydrolipolprotein + 5,10-Methylenetetrahydrofolate + Ammonium in the cytosol. glycine cleavage complex (EC 2.1.2.10), encoded by (unknown gene and EFHG_RS12060) or (WP_002371046.1 or EFHG_RS18245).
- Dihydrolipolprotein + NAD+ => H+ + Lipoylprotein + NADH in the cytosol. glycine-cleavage complex (EC 1.8.1.4), encoded by (EFHG_RS12060 and unknown gene) or (EFHG_RS12060 and unknown genes.
- L-serine + 5,6,7,8-Tetrahydrofolate => Glycine + H2O + 5,10-Methylenetetrahydrofolate in the cytosol. glycine hydroxymethyltransferase, encoded by 565646.5.1278.peg.
- L-homoserine + NAD+ <=> L-Aspartate 4-semialdehyde + H+ + NADH in the cytosol. homoserine dehydrogenase (NADH) (EC 1.1.1.3), encoded by 565646.5.1191.peg.
- L-homoserine + NADP+ <=> L-Aspartate 4-semialdehyde + H+ + NADPH in the cytosol. homoserine dehydrogenase (NADPH) (EC 1.1.1.3), encoded by 565646.5.1191.peg.
- ATP + L-homoserine => ADP + H+ + O-phosphonato-L-homoserine(2-) in the cytosol. homoserine kinase (EC 2.7.1.39), encoded by 565646.5.1189_6.peg.
- H2O + O-phosphonato-L-homoserine(2-) => phosphate + L-threonine in the cytosol. Threonine Synthase (EC 4.2.3.1), encoded by 565646.5.1190.peg.
- 3-Phospho-D-glycerate + NAD+ <=> 3-phosphonatooxypyruvate(3-) + H+ + NADH in the cytosol. 3-Phospho-D-glycerateNAD+ 2-oxidoreductase (EC 1.1.1.95), encoded by 565646.5.492.peg.
- Pyruvate + L-serine <=> L-alanine + 3-hydroxypyruvate in the cytosol. serine-pyruvate aminotransferase (EC 2.6.1.51), encoded by EFHG_RS07915 and EFHG_RS07915.